# Metabolic pathways - Pedobacter aquae (part 3 of 6)
KEGG pathway pej01100
Organism: Pedobacter aquae (Prokaryotes > Bacteria > Bacteroidota > Pedobacter)
Derived from the reference map by orthology, which does not show that the pathway is active here.

Methionine biosynthesis, aspartate => homoserine => methionine (module M00017, partly present)
9. L-Homocysteine <=> L-Methionine. 5-Methyltetrahydrofolate + L-Homocysteine <=> Tetrahydrofolate + L-Methionine (R00946, EC 2.1.1.13). Catalysed by 5-methyltetrahydrofolate--homocysteine methyltransferase: metH (FYC62_11300).

KDO2-lipid A biosynthesis, Raetz pathway, LpxL-LpxM type (module M00060, partly present)
1. UDP-N-acetyl-alpha-D-glucosamine <=> UDP-3-O-(3-hydroxytetradecanoyl)-N-acetylglucosamine. (3R)-3-Hydroxytetradecanoyl-[acyl-carrier protein] + UDP-N-acetyl-alpha-D-glucosamine <=> Acyl-carrier protein + UDP-3-O-(3-hydroxytetradecanoyl)-N-acetylglucosamine (R04567, EC 2.3.1.129). Catalysed by UDP-N-acetylglucosamine acyltransferase: lpxA (FYC62_13695).
2. UDP-3-O-(3-hydroxytetradecanoyl)-N-acetylglucosamine <=> UDP-3-O-(3-hydroxytetradecanoyl)-D-glucosamine. UDP-3-O-(3-hydroxytetradecanoyl)-N-acetylglucosamine + H2O <=> UDP-3-O-(3-hydroxytetradecanoyl)-D-glucosamine + Acetate (R04587, EC 3.5.1.108). Catalysed by UDP-3-O-[3-hydroxymyristoyl] N-acetylglucosamine deacetylase / 3-hydroxyacyl-[acyl-carrier-protein] dehydratase: FYC62_13700.
3. UDP-3-O-(3-hydroxytetradecanoyl)-D-glucosamine <=> UDP-2,3-bis(3-hydroxytetradecanoyl)glucosamine. UDP-3-O-(3-hydroxytetradecanoyl)-D-glucosamine + (3R)-3-Hydroxytetradecanoyl-[acyl-carrier protein] <=> UDP-2,3-bis(3-hydroxytetradecanoyl)glucosamine + Acyl-carrier protein (R04550, EC 2.3.1.191). Catalysed by UDP-3-O-[3-hydroxymyristoyl] glucosamine N-acyltransferase: lpxD (FYC62_13705).
4. UDP-2,3-bis(3-hydroxytetradecanoyl)glucosamine <=> Lipid X. UDP-2,3-bis(3-hydroxytetradecanoyl)glucosamine + H2O <=> UMP + Lipid X (R04549, EC 3.6.1.54). Catalysed by UDP-2,3-diacylglucosamine hydrolase: FYC62_13000.
5. UDP-2,3-bis(3-hydroxytetradecanoyl)glucosamine + Lipid X <=> Lipid A disaccharide. UDP-2,3-bis(3-hydroxytetradecanoyl)glucosamine + Lipid X <=> UDP + Lipid A disaccharide (R04606, EC 2.4.1.182). Catalysed by lipid-A-disaccharide synthase: lpxB (FYC62_08730).
6. Lipid A disaccharide <=> 2,3,2'3'-Tetrakis(3-hydroxytetradecanoyl)-D-glucosaminyl-1,6-beta-D-glucosamine 1,4'-bisphosphate. ATP + Lipid A disaccharide <=> ADP + 2,3,2'3'-Tetrakis(3-hydroxytetradecanoyl)-D-glucosaminyl-1,6-beta-D-glucosamine 1,4'-bisphosphate (R04657, EC 2.7.1.130). Catalysed by tetraacyldisaccharide 4'-kinase: lpxK (FYC62_09535).
7. 2,3,2'3'-Tetrakis(3-hydroxytetradecanoyl)-D-glucosaminyl-1,6-beta-D-glucosamine 1,4'-bisphosphate <=> 3-Deoxy-D-manno-octulosonyl-lipid IV(A). Reaction R04658. No gene is listed for this step.
8. 3-Deoxy-D-manno-octulosonyl-lipid IV(A) <=> KDO2-lipid IVA. Reaction R05074. No gene is listed for this step.
9. KDO2-lipid IVA <=> Lauroyl-KDO2-lipid IV(A). Dodecanoyl-[acyl-carrier protein] + KDO2-lipid IVA <=> Lauroyl-KDO2-lipid IV(A) + Acyl-carrier protein (R05146, EC 2.3.1.241). Catalysed by Kdo2-lipid IVA lauroyltransferase/acyltransferase: FYC62_05435.
10. Lauroyl-KDO2-lipid IV(A) <=> KDO2-lipid A. Reaction R05075. No gene is listed for this step.

Cobalamin biosynthesis, cobyrinate a,c-diamide => cobalamin (module M00122, partly present)
1. Cob(II)yrinate a,c diamide <=> Adenosyl cobyrinate a,c diamide. 2 ATP + 2 Cob(II)yrinate a,c diamide + [Reduced NADPH---hemoprotein reductase] <=> 2 Triphosphate + 2 Adenosyl cobyrinate a,c diamide + [Oxidized NADPH---hemoprotein reductase] (R12184, EC 2.5.1.17). Catalysed by cob(I)alamin adenosyltransferase: FYC62_07285.
2. Adenosyl cobyrinate a,c diamide <=> Adenosyl cobyrinate hexaamide. Reaction R05225. No gene is listed for this step.
3. Adenosyl cobyrinate hexaamide <=> Adenosyl cobinamide. Reaction R07302. No gene is listed for this step.
4. Adenosyl cobinamide <=> Adenosyl cobinamide phosphate. Adenosyl cobinamide + ATP <=> Adenosyl cobinamide phosphate + ADP (R05221, EC 2.7.1.156). Catalysed by adenosylcobinamide kinase / adenosylcobinamide-phosphate guanylyltransferase: FYC62_05070. Alternatively: Adenosyl cobinamide + GTP <=> Adenosyl cobinamide phosphate + GDP (R06558, EC 2.7.1.156). Catalysed by adenosylcobinamide kinase / adenosylcobinamide-phosphate guanylyltransferase: FYC62_05070.
5. Adenosyl cobinamide phosphate <=> Adenosine-GDP-cobinamide. Adenosyl cobinamide phosphate + GTP <=> Adenosine-GDP-cobinamide + Diphosphate (R05222, EC 2.7.7.62). Catalysed by adenosylcobinamide kinase / adenosylcobinamide-phosphate guanylyltransferase: FYC62_05070.
6. New starting compound: Dimethylbenzimidazole <=> N1-(5-Phospho-alpha-D-ribosyl)-5,6-dimethylbenzimidazole. Nicotinate D-ribonucleotide + Dimethylbenzimidazole <=> Nicotinate + N1-(5-Phospho-alpha-D-ribosyl)-5,6-dimethylbenzimidazole + H+ (R04148, EC 2.4.2.21). Catalysed by nicotinate-nucleotide--dimethylbenzimidazole phosphoribosyltransferase: cobT (FYC62_04730).
7. N1-(5-Phospho-alpha-D-ribosyl)-5,6-dimethylbenzimidazole <=> alpha-Ribazole. N1-(5-Phospho-alpha-D-ribosyl)-5,6-dimethylbenzimidazole + H2O <=> alpha-Ribazole + Orthophosphate (R04594, EC 3.1.3.73). Catalysed by alpha-ribazole phosphatase: cobC (FYC62_04720).
8. Adenosine-GDP-cobinamide + alpha-Ribazole <=> Cobamide coenzyme. Cobamide coenzyme + GMP <=> Adenosine-GDP-cobinamide + alpha-Ribazole (R05223, EC 2.7.8.26). Catalysed by adenosylcobinamide-GDP ribazoletransferase: FYC62_04725.

C5 isoprenoid biosynthesis, non-mevalonate pathway (module M00096, partly present)
1. D-Glyceraldehyde 3-phosphate + Pyruvate <=> 1-Deoxy-D-xylulose 5-phosphate. Pyruvate + D-Glyceraldehyde 3-phosphate <=> 1-Deoxy-D-xylulose 5-phosphate + CO2 (R05636, EC 2.2.1.7). Catalysed by 1-deoxy-D-xylulose-5-phosphate synthase: FYC62_11515.
2. 1-Deoxy-D-xylulose 5-phosphate <=> 2-C-Methyl-D-erythritol 4-phosphate. 2-C-Methyl-D-erythritol 4-phosphate + NADP+ <=> 1-Deoxy-D-xylulose 5-phosphate + NADPH + H+ (R05688, EC 1.1.1.267). Catalysed by 1-deoxy-D-xylulose-5-phosphate reductoisomerase: FYC62_06920.
3. 2-C-Methyl-D-erythritol 4-phosphate <=> 4-(Cytidine 5'-diphospho)-2-C-methyl-D-erythritol. 2-C-Methyl-D-erythritol 4-phosphate + CTP <=> 4-(Cytidine 5'-diphospho)-2-C-methyl-D-erythritol + Diphosphate (R05633, EC 2.7.7.60). Catalysed by 2-C-methyl-D-erythritol 4-phosphate cytidylyltransferase: FYC62_07265.
4. 4-(Cytidine 5'-diphospho)-2-C-methyl-D-erythritol <=> 2-Phospho-4-(cytidine 5'-diphospho)-2-C-methyl-D-erythritol. 4-(Cytidine 5'-diphospho)-2-C-methyl-D-erythritol + ATP <=> 2-Phospho-4-(cytidine 5'-diphospho)-2-C-methyl-D-erythritol + ADP (R05634, EC 2.7.1.148). Catalysed by 4-diphosphocytidyl-2-C-methyl-D-erythritol kinase: FYC62_03105.
5. 2-Phospho-4-(cytidine 5'-diphospho)-2-C-methyl-D-erythritol <=> 2-C-Methyl-D-erythritol 2,4-cyclodiphosphate. 2-Phospho-4-(cytidine 5'-diphospho)-2-C-methyl-D-erythritol <=> 2-C-Methyl-D-erythritol 2,4-cyclodiphosphate + CMP (R05637, EC 4.6.1.12). Catalysed by 2-C-methyl-D-erythritol 2,4-cyclodiphosphate synthase: FYC62_14700.
6. 2-C-Methyl-D-erythritol 2,4-cyclodiphosphate <=> 1-Hydroxy-2-methyl-2-butenyl 4-diphosphate. 2-C-Methyl-D-erythritol 2,4-cyclodiphosphate + 2 Reduced ferredoxin <=> 1-Hydroxy-2-methyl-2-butenyl 4-diphosphate + H2O + 2 Oxidized ferredoxin (R08689, EC 1.17.7.1). Catalysed by (E)-4-hydroxy-3-methylbut-2-enyl-diphosphate synthase: ispG (FYC62_09400). Alternatively: 1-Hydroxy-2-methyl-2-butenyl 4-diphosphate + H2O + Oxidized flavodoxin <=> 2-C-Methyl-D-erythritol 2,4-cyclodiphosphate + Reduced flavodoxin (R10859, EC 1.17.7.3). Catalysed by (E)-4-hydroxy-3-methylbut-2-enyl-diphosphate synthase: ispG.
7. 1-Hydroxy-2-methyl-2-butenyl 4-diphosphate <=> Isopentenyl diphosphate. Reaction R05884. No gene is listed for this step.
8. Isopentenyl diphosphate <=> Dimethylallyl diphosphate. Reaction R01123. No gene is listed for this step.

Thiamine biosynthesis, prokaryotes, AIR (+ DXP/tyrosine) => TMP/TPP (module M00127, partly present)
1. Sulfur-carrier protein <=> Adenylyl-[sulfur-carrier protein]. Reaction R07459. No gene is listed for this step.
2. Adenylyl-[sulfur-carrier protein] <=> Thiocarboxy-[sulfur-carrier protein]. Reaction R07461. No gene is listed for this step.
3. New starting compound: L-Tyrosine <=> Iminoglycine. L-Tyrosine + S-Adenosyl-L-methionine + Reduced acceptor <=> Iminoglycine + 4-Cresol + 5'-Deoxyadenosine + L-Methionine + Acceptor (R10246, EC 4.1.99.19). Catalysed by 2-iminoacetate synthase: thiH (FYC62_05775).
4. 1-Deoxy-D-xylulose 5-phosphate + Iminoglycine + Thiocarboxy-[sulfur-carrier protein] <=> 2-[(2R,5Z)-2-Carboxy-4-methylthiazol-5(2H)-ylidene]ethyl phosphate. 1-Deoxy-D-xylulose 5-phosphate + Iminoglycine + Thiocarboxy-[sulfur-carrier protein] <=> 2-[(2R,5Z)-2-Carboxy-4-methylthiazol-5(2H)-ylidene]ethyl phosphate + Sulfur-carrier protein + 2 H2O (R10247, EC 2.8.1.10). Catalysed by thiazole synthase: FYC62_05780.
5. 2-[(2R,5Z)-2-Carboxy-4-methylthiazol-5(2H)-ylidene]ethyl phosphate <=> 2-(2-Carboxy-4-methylthiazol-5-yl)ethyl phosphate. Reaction R09977. No gene is listed for this step.
6. New starting compound: Aminoimidazole ribotide <=> 4-Amino-2-methyl-5-(phosphooxymethyl)pyrimidine. Aminoimidazole ribotide + S-Adenosyl-L-methionine <=> 4-Amino-2-methyl-5-(phosphooxymethyl)pyrimidine + 5'-Deoxyadenosine + L-Methionine + Formate + CO (R03472, EC 4.1.99.17). Catalysed by phosphomethylpyrimidine synthase: thiC (FYC62_05800).
7. 4-Amino-2-methyl-5-(phosphooxymethyl)pyrimidine <=> 4-Amino-5-hydroxymethyl-2-methylpyrimidine diphosphate. ATP + 4-Amino-2-methyl-5-(phosphooxymethyl)pyrimidine <=> ADP + 4-Amino-5-hydroxymethyl-2-methylpyrimidine diphosphate (R04509, EC 2.7.4.7). Catalysed by hydroxymethylpyrimidine/phosphomethylpyrimidine kinase: FYC62_05790.
8. 4-Amino-5-hydroxymethyl-2-methylpyrimidine diphosphate + 2-(2-Carboxy-4-methylthiazol-5-yl)ethyl phosphate <=> Thiamin monophosphate. 4-Amino-5-hydroxymethyl-2-methylpyrimidine diphosphate + 2-(2-Carboxy-4-methylthiazol-5-yl)ethyl phosphate <=> Thiamin monophosphate + Diphosphate + CO2 (R10712, EC 2.5.1.3). Catalysed by thiamine-phosphate pyrophosphorylase: FYC62_05785, FYC62_05795, FYC62_13435.
9. Thiamin monophosphate <=> Thiamin diphosphate. ATP + Thiamin monophosphate <=> ADP + Thiamin diphosphate (R00617, EC 2.7.4.16). Catalysed by thiamine-monophosphate kinase: thiL (FYC62_13565).

De novo pyrimidine biosynthesis, glutamine (+ PRPP) => UMP (module M00051, partly present)
1. L-Glutamine <=> Carbamoyl phosphate. 2 ATP + L-Glutamine + HCO3- + H2O <=> 2 ADP + Orthophosphate + L-Glutamate + Carbamoyl phosphate (R00575, EC 6.3.5.5). Catalysed by carbamoyl-phosphate synthase large subunit: carB (FYC62_12875); carbamoyl-phosphate synthase small subunit: carA (FYC62_09825).
2. Carbamoyl phosphate <=> N-Carbamoyl-L-aspartate. Carbamoyl phosphate + L-Aspartate <=> Orthophosphate + N-Carbamoyl-L-aspartate (R01397, EC 2.1.3.2). Catalysed by aspartate carbamoyltransferase catalytic subunit: FYC62_02110.
3. N-Carbamoyl-L-aspartate <=> (S)-Dihydroorotate. (S)-Dihydroorotate + H2O <=> N-Carbamoyl-L-aspartate (R01993, EC 3.5.2.3). Catalysed by dihydroorotase: FYC62_06955, FYC62_08015, FYC62_12205.
4. (S)-Dihydroorotate <=> Orotate. (S)-Dihydroorotate + Quinone <=> Orotate + Hydroquinone (R01868, EC 1.3.5.2). Catalysed by dihydroorotate dehydrogenase: FYC62_06150.
5. Orotate + 5-Phospho-alpha-D-ribose 1-diphosphate <=> Orotidine 5'-phosphate. Orotidine 5'-phosphate + Diphosphate <=> Orotate + 5-Phospho-alpha-D-ribose 1-diphosphate (R01870, EC 2.4.2.10). Catalysed by orotate phosphoribosyltransferase: FYC62_07145.
6. Orotidine 5'-phosphate <=> UMP. Orotidine 5'-phosphate <=> UMP + CO2 (R00965, EC 4.1.1.23). Catalysed by orotidine-5'-phosphate decarboxylase: pyrF (FYC62_02540).

Pimeloyl-ACP biosynthesis, BioC-BioH pathway, malonyl-ACP => pimeloyl-ACP (module M00572, partly present)
1. Malonyl-[acyl-carrier protein] <=> Malonyl-[acp] methyl ester. Reaction R09543. No gene is listed for this step.
2. Malonyl-[acp] methyl ester <=> 3-Ketoglutaryl-[acp] methyl ester. Malonyl-[acp] methyl ester + Malonyl-[acyl-carrier protein] <=> 3-Ketoglutaryl-[acp] methyl ester + CO2 + Acyl-carrier protein (R10115, EC 2.3.1.41). Catalysed by 3-oxoacyl-[acyl-carrier-protein] synthase I: FYC62_15775.
3. 3-Ketoglutaryl-[acp] methyl ester <=> 3-Hydroxyglutaryl-[acp] methyl ester. 3-Ketoglutaryl-[acp] methyl ester + NADPH + H+ <=> 3-Hydroxyglutaryl-[acp] methyl ester + NADP+ (R10116, EC 1.1.1.100). Catalysed by 3-oxoacyl-[acyl-carrier protein] reductase: fabG, FYC62_01000, FYC62_15790, FYC62_16420.
4. 3-Hydroxyglutaryl-[acp] methyl ester <=> Enoylglutaryl-[acp] methyl ester. Reaction R10117. No gene is listed for this step.
5. Enoylglutaryl-[acp] methyl ester <=> Glutaryl-[acp] methyl ester. Enoylglutaryl-[acp] methyl ester + NADPH + H+ <=> Glutaryl-[acp] methyl ester + NADP+ (R10118, EC 1.3.1.10). Catalysed by enoyl-[acyl-carrier protein] reductase I: FYC62_09095, FYC62_15770.
6. Glutaryl-[acp] methyl ester <=> 3-Ketopimeloyl-[acp] methyl ester. Glutaryl-[acp] methyl ester + Malonyl-[acyl-carrier protein] <=> 3-Ketopimeloyl-[acp] methyl ester + CO2 + Acyl-carrier protein (R10119, EC 2.3.1.41). Catalysed by 3-oxoacyl-[acyl-carrier-protein] synthase I: FYC62_15775.
7. 3-Ketopimeloyl-[acp] methyl ester <=> 3-Hydroxypimeloyl-[acp] methyl ester. 3-Ketopimeloyl-[acp] methyl ester + NADPH + H+ <=> 3-Hydroxypimeloyl-[acp] methyl ester + NADP+ (R10120, EC 1.1.1.100). Catalysed by 3-oxoacyl-[acyl-carrier protein] reductase: fabG, FYC62_01000, FYC62_15790, FYC62_16420.
8. 3-Hydroxypimeloyl-[acp] methyl ester <=> Enoylpimeloyl-[acp] methyl ester. Reaction R10121. No gene is listed for this step.
9. Enoylpimeloyl-[acp] methyl ester <=> Pimeloyl-[acyl-carrier protein] methyl ester. Enoylpimeloyl-[acp] methyl ester + NADPH + H+ <=> Pimeloyl-[acyl-carrier protein] methyl ester + NADP+ (R10122, EC 1.3.1.10). Catalysed by enoyl-[acyl-carrier protein] reductase I: FYC62_09095, FYC62_15770.
10. Pimeloyl-[acyl-carrier protein] methyl ester <=> Pimeloyl-[acyl-carrier protein]. Reaction R09725. No gene is listed for this step.

Arginine biosynthesis, glutamate => acetylcitrulline => arginine (module M00845, partly present)
1. L-Glutamate <=> N-Acetyl-L-glutamate. Reaction R00259. No gene is listed for this step.
2. N-Acetyl-L-glutamate <=> N-Acetyl-L-glutamate 5-phosphate. ATP + N-Acetyl-L-glutamate <=> ADP + N-Acetyl-L-glutamate 5-phosphate (R02649, EC 2.7.2.8). Catalysed by acetylglutamate kinase: argB (FYC62_11865).
3. N-Acetyl-L-glutamate 5-phosphate <=> N-Acetyl-L-glutamate 5-semialdehyde. N-Acetyl-L-glutamate 5-semialdehyde + Orthophosphate + NADP+ <=> N-Acetyl-L-glutamate 5-phosphate + NADPH + H+ (R03443, EC 1.2.1.38). Catalysed by N-acetyl-gamma-glutamyl-phosphate reductase: FYC62_11895.
4. N-Acetyl-L-glutamate 5-semialdehyde <=> N-Acetylornithine. N-Acetylornithine + 2-Oxoglutarate <=> N-Acetyl-L-glutamate 5-semialdehyde + L-Glutamate (R02283, EC 2.6.1.11). Catalysed by acetylornithine/N-succinyldiaminopimelate aminotransferase: FYC62_11885.
5. N-Acetylornithine + Carbamoyl phosphate <=> N-Acetyl-L-citrulline. Reaction R07245. No gene is listed for this step.
6. N-Acetyl-L-citrulline <=> L-Citrulline. N-Acetyl-L-citrulline + H2O <=> Acetate + L-Citrulline (R09107, EC 3.5.1.16). Catalysed by acetylornithine deacetylase: FYC62_11855.
7. L-Citrulline + L-Aspartate <=> N-(L-Arginino)succinate. ATP + L-Citrulline + L-Aspartate <=> AMP + Diphosphate + N-(L-Arginino)succinate (R01954, EC 6.3.4.5). Catalysed by argininosuccinate synthase: argG (FYC62_11900).
8. N-(L-Arginino)succinate <=> L-Arginine + Fumarate. N-(L-Arginino)succinate <=> Fumarate + L-Arginine (R01086, EC 4.3.2.1). Catalysed by argininosuccinate lyase: argH (FYC62_11845).

PreQ1 biosynthesis, GTP => 7-Aminomethyl-7-deazaguanine (module M00988, partly present)
1. GTP <=> Formamidopyrimidine nucleoside triphosphate. Reaction R00428 (folE), as in step 1 of module M00126.
2. Formamidopyrimidine nucleoside triphosphate <=> 2,5-Diaminopyrimidine nucleoside triphosphate. Reaction R05046 (folE), as in step 2 of module M00126.
3. 2,5-Diaminopyrimidine nucleoside triphosphate <=> 2,5-Diamino-6-(5'-triphosphoryl-3',4'-trihydroxy-2'-oxopentyl)-amino-4-oxopyrimidine. Reaction R05048 (folE), as in step 3 of module M00126.
4. 2,5-Diamino-6-(5'-triphosphoryl-3',4'-trihydroxy-2'-oxopentyl)-amino-4-oxopyrimidine <=> 7,8-Dihydroneopterin 3'-triphosphate. Reaction R04639 (folE), as in step 4 of module M00126.
5. 7,8-Dihydroneopterin 3'-triphosphate <=> 6-Carboxy-5,6,7,8-tetrahydropterin. 7,8-Dihydroneopterin 3'-triphosphate + H2O <=> 6-Carboxy-5,6,7,8-tetrahydropterin + Acetaldehyde + Triphosphate (R09959, EC 4.1.2.50). Catalysed by 6-pyruvoyltetrahydropterin/6-carboxytetrahydropterin synthase: FYC62_11105, FYC62_13110.
6. 6-Carboxy-5,6,7,8-tetrahydropterin <=> 7-Carboxy-7-carbaguanine. 6-Carboxy-5,6,7,8-tetrahydropterin <=> 7-Carboxy-7-carbaguanine + Ammonia (R10002, EC 4.3.99.3). Catalysed by 7-carboxy-7-deazaguanine synthase: FYC62_05325.
7. 7-Carboxy-7-carbaguanine <=> 7-Cyano-7-carbaguanine. Reaction R09978. No gene is listed for this step.
8. 7-Cyano-7-carbaguanine <=> 7-Aminomethyl-7-carbaguanine. Reaction R07605. No gene is listed for this step.

Trehalose biosynthesis, D-glucose-1P => trehalose (module M00565, partly present)
1. D-Glucose 1-phosphate <=> ADP-glucose. Reaction R00948 (FYC62_12335), as in step 3 of module M00854.
2. ADP-glucose <=> Amylose. Reaction R02421 (FYC62_12340, FYC62_14300), as in step 4 of module M00854.
3. Amylose <=> Starch. Reaction R02110 (glgB), as in step 5 of module M00854.
4. Starch <=> Maltodextrin. Starch + n H2O <=> (n+1) Maltodextrin (R11261, EC 3.2.1.68). Catalysed by isoamylase: glgX (FYC62_04685).
5. Maltodextrin <=> 1-alpha-D-[(1->4)-alpha-D-Glucosyl](n-1)-alpha-D-glucopyranoside. Reaction R01824. No gene is listed for this step.
6. 1-alpha-D-[(1->4)-alpha-D-Glucosyl](n-1)-alpha-D-glucopyranoside <=> alpha,alpha-Trehalose. 1-alpha-D-[(1->4)-alpha-D-Glucosyl](n-1)-alpha-D-glucopyranoside + H2O <=> alpha,alpha-Trehalose + Maltodextrin (R11256, EC 3.2.1.141). Catalysed by maltooligosyltrehalose trehalohydrolase: treZ (FYC62_04690).

Pyrimidine deoxyribonucleotide biosynthesis, UDP => dTTP (module M00938, partly present)
1. UDP <=> dUDP. Reaction R02018 (FYC62_09425, FYC62_14610, FYC62_09430), as in step 7 of module M00053.
2. dUDP <=> dUTP. Reaction R02331 (FYC62_11060), as in step 8 of module M00053.
3. dUTP <=> dUMP. dUTP + H2O <=> dUMP + Diphosphate (R02100, EC 3.6.1.23). Catalysed by dUTP diphosphatase: FYC62_11460.
4. dUMP <=> dTMP. dUMP + 5,10-Methylenetetrahydrofolate <=> Dihydrofolate + dTMP (R02101, EC 2.1.1.45). Catalysed by thymidylate synthase: FYC62_03100.
5. dTMP <=> dTDP. Reaction R02094. No gene is listed for this step.
6. dTDP <=> dTTP. ATP + dTDP <=> ADP + dTTP (R02093, EC 2.7.4.6). Catalysed by nucleoside-diphosphate kinase: FYC62_11060.

Menaquinone biosynthesis, futalosine pathway (module M00930, partly present)
1. Chorismate <=> 3-[(1-Carboxyvinyl)oxy]benzoate. Chorismate <=> 3-[(1-Carboxyvinyl)oxy]benzoate + H2O (R10666, EC 4.2.1.151). Catalysed by chorismate dehydratase: FYC62_07425.
2. 3-[(1-Carboxyvinyl)oxy]benzoate <=> 6-Amino-6-deoxyfutalosine. S-Adenosyl-L-methionine + 3-[(1-Carboxyvinyl)oxy]benzoate + H2O <=> 6-Amino-6-deoxyfutalosine + L-Methionine + HCO3- (R10667, EC 2.5.1.120). Catalysed by aminodeoxyfutalosine synthase: mqnE (FYC62_07435).
3. 6-Amino-6-deoxyfutalosine <=> Futalosine. 6-Amino-6-deoxyfutalosine + H2O <=> Futalosine + Ammonia (R10695, EC 3.5.4.40). Catalysed by aminodeoxyfutalosine deaminase: FYC62_11475.
4. Futalosine <=> Dehypoxanthine futalosine. Futalosine + H2O <=> Dehypoxanthine futalosine + Hypoxanthine (R08587, EC 3.2.2.26). Catalysed by futalosine hydrolase: mqnB (FYC62_13115).
5. Dehypoxanthine futalosine <=> Cyclic dehypoxanthine futalosine. Reaction R08588. No gene is listed for this step.
6. Cyclic dehypoxanthine futalosine <=> 1,4-Dihydroxy-6-naphthoate. Cyclic dehypoxanthine futalosine <=> 1,4-Dihydroxy-6-naphthoate + Glycerone (R08589, EC 4.1.99.29). Catalysed by 5,8-dihydroxy-2-naphthoate synthase: FYC62_13120.

Tryptophan biosynthesis, chorismate => tryptophan (module M00023, partly present)
1. Chorismate <=> Anthranilate. Chorismate + Ammonia <=> Anthranilate + Pyruvate + H2O (R00985, EC 4.1.3.27). Catalysed by anthranilate synthase component I: FYC62_13655; anthranilate synthase component II: FYC62_13650. Alternatively: Chorismate + L-Glutamine <=> Anthranilate + Pyruvate + L-Glutamate (R00986, EC 4.1.3.27). Catalysed by anthranilate synthase component I: FYC62_13655; anthranilate synthase component II: FYC62_13650.
2. Anthranilate <=> N-(5-Phospho-D-ribosyl)anthranilate. N-(5-Phospho-D-ribosyl)anthranilate + Diphosphate <=> Anthranilate + 5-Phospho-alpha-D-ribose 1-diphosphate (R01073, EC 2.4.2.18). Catalysed by anthranilate phosphoribosyltransferase: trpD (FYC62_06185).
3. N-(5-Phospho-D-ribosyl)anthranilate <=> 1-(2-Carboxyphenylamino)-1-deoxy-D-ribulose 5-phosphate. Reaction R03509. No gene is listed for this step.
4. 1-(2-Carboxyphenylamino)-1-deoxy-D-ribulose 5-phosphate <=> Indoleglycerol phosphate. Reaction R03508. No gene is listed for this step.
5. Indoleglycerol phosphate <=> L-Tryptophan. L-Serine + Indoleglycerol phosphate <=> L-Tryptophan + D-Glyceraldehyde 3-phosphate + H2O (R02722, EC 4.2.1.20). Catalysed by tryptophan synthase alpha chain: FYC62_06200; tryptophan synthase beta chain: trpB (FYC62_06195).

Guanine ribonucleotide biosynthesis, IMP => GDP,GTP (module M00050, partly present)
1. IMP <=> Xanthosine 5'-phosphate. IMP + NAD+ + H2O <=> Xanthosine 5'-phosphate + NADH + H+ (R01130, EC 1.1.1.205). Catalysed by IMP dehydrogenase: guaB (FYC62_07900).
2. Xanthosine 5'-phosphate <=> GMP. ATP + Xanthosine 5'-phosphate + Ammonia <=> AMP + Diphosphate + GMP (R01230, EC 6.3.5.2). Catalysed by GMP synthase (glutamine-hydrolysing): guaA (FYC62_01930). Alternatively: ATP + Xanthosine 5'-phosphate + L-Glutamine + H2O <=> AMP + Diphosphate + GMP + L-Glutamate (R01231, EC 6.3.5.2). Catalysed by GMP synthase (glutamine-hydrolysing): guaA.
3. GMP <=> GDP. Reaction R00332. No gene is listed for this step.
4. GDP <=> GTP. ATP + GDP <=> ADP + GTP (R00330, EC 2.7.4.6). Catalysed by nucleoside-diphosphate kinase: FYC62_11060.

Glucuronate degradation, glucuronate => pyruvate + glyceraldehyde-3P (module M00061, partly present)
1. D-Glucuronate <=> D-Fructuronate (R01482, EC 5.3.1.12). Catalysed by glucuronate isomerase: uxaC.
2. D-Fructuronate <=> D-Mannonate. Reaction R02454. No gene is listed for this step.
3. D-Mannonate <=> 2-Dehydro-3-deoxy-D-gluconate. D-Mannonate <=> 2-Dehydro-3-deoxy-D-gluconate + H2O (R05606, EC 4.2.1.8). Catalysed by mannonate dehydratase: uxuA (FYC62_06745), uxuA (FYC62_08310).
4. 2-Dehydro-3-deoxy-D-gluconate <=> 2-Dehydro-3-deoxy-6-phospho-D-gluconate. Reaction R01541 (FYC62_16235), as in step 4 of module M00631.
5. 2-Dehydro-3-deoxy-6-phospho-D-gluconate <=> Pyruvate + D-Glyceraldehyde 3-phosphate. Reaction R05605 (FYC62_16240, FYC62_16450), as in step 5 of module M00631.

Pantothenate biosynthesis, valine/L-aspartate => pantothenate (module M00119, partly present)
1. L-Valine <=> 3-Methyl-2-oxobutanoic acid. Reaction R01214 (FYC62_09960, FYC62_15220), as in step 5 of module M00019.
2. 3-Methyl-2-oxobutanoic acid <=> 2-Dehydropantoate. 5,10-Methylenetetrahydrofolate + 3-Methyl-2-oxobutanoic acid + H2O <=> Tetrahydrofolate + 2-Dehydropantoate (R01226, EC 2.1.2.11). Catalysed by 3-methyl-2-oxobutanoate hydroxymethyltransferase: panB (FYC62_09820).
3. 2-Dehydropantoate <=> (R)-Pantoate. Reaction R02472. No gene is listed for this step.
4. New starting compound: L-Aspartate <=> beta-Alanine. L-Aspartate <=> beta-Alanine + CO2 (R00489, EC 4.1.1.11). Catalysed by aspartate 1-decarboxylase: FYC62_14310.
5. (R)-Pantoate + beta-Alanine <=> Pantothenate. ATP + (R)-Pantoate + beta-Alanine <=> AMP + Diphosphate + Pantothenate (R02473, EC 6.3.2.1). Catalysed by pantoate--beta-alanine ligase: FYC62_14305.

Galactonate degradation, De Ley-Doudoroff pathway, galactonate => glycerate-3P (module M00552, partly present)
1. D-Galactonate <=> 2-Dehydro-3-deoxy-D-galactonate. D-Galactonate <=> 2-Dehydro-3-deoxy-D-galactonate + H2O (R03033, EC 4.2.1.6). Catalysed by galactonate dehydratase: dgoD (FYC62_16455).
2. 2-Dehydro-3-deoxy-D-galactonate <=> 2-Dehydro-3-deoxy-6-phospho-D-galactonate. ATP + 2-Dehydro-3-deoxy-D-galactonate <=> ADP + 2-Dehydro-3-deoxy-6-phospho-D-galactonate (R03387, EC 2.7.1.58). Catalysed by 2-dehydro-3-deoxygalactonokinase: FYC62_16460.
3. 2-Dehydro-3-deoxy-6-phospho-D-galactonate <=> D-Glyceraldehyde 3-phosphate. Reaction R01064. No gene is listed for this step.
4. D-Glyceraldehyde 3-phosphate <=> 3-Phospho-D-glyceroyl phosphate. Reaction R01061 (gap), as in step 2 of module M00002.
5. 3-Phospho-D-glyceroyl phosphate <=> 3-Phospho-D-glycerate. Reaction R01512 (FYC62_09620), as in step 3 of module M00002.

UDP-MurNAc biosynthesis, Fru-6P => UDP-MurNAc (module M00995, partly present)
1. D-Fructose 6-phosphate <=> D-Glucosamine 6-phosphate. L-Glutamine + D-Fructose 6-phosphate <=> L-Glutamate + D-Glucosamine 6-phosphate (R00768, EC 2.6.1.16). Catalysed by glutamine---fructose-6-phosphate transaminase (isomerizing): glmS (FYC62_14290).
2. D-Glucosamine 6-phosphate <=> alpha-D-Glucosamine 1-phosphate. Reaction R02060. No gene is listed for this step.
3. alpha-D-Glucosamine 1-phosphate <=> N-Acetyl-alpha-D-glucosamine 1-phosphate. Reaction R05332. No gene is listed for this step.
4. N-Acetyl-alpha-D-glucosamine 1-phosphate <=> UDP-N-acetyl-alpha-D-glucosamine. Reaction R00416. No gene is listed for this step.
5. UDP-N-acetyl-alpha-D-glucosamine <=> UDP-N-acetyl-3-(1-carboxyvinyl)-D-glucosamine. Phosphoenolpyruvate + UDP-N-acetyl-alpha-D-glucosamine <=> UDP-N-acetyl-3-(1-carboxyvinyl)-D-glucosamine + Orthophosphate (R00660, EC 2.5.1.7). Catalysed by UDP-N-acetylglucosamine 1-carboxyvinyltransferase: murA (FYC62_05230).
6. UDP-N-acetyl-3-(1-carboxyvinyl)-D-glucosamine <=> UDP-N-acetylmuramate. UDP-N-acetylmuramate + NAD+ <=> UDP-N-acetyl-3-(1-carboxyvinyl)-D-glucosamine + NADH + H+ (R03191, EC 1.3.1.98). Catalysed by UDP-N-acetylmuramate dehydrogenase: murB (FYC62_10820). Alternatively: UDP-N-acetylmuramate + NADP+ <=> UDP-N-acetyl-3-(1-carboxyvinyl)-D-glucosamine + NADPH + H+ (R03192, EC 1.3.1.98). Catalysed by UDP-N-acetylmuramate dehydrogenase: murB.

UDP-ManNAc3NAcA biosynthesis, UDP-GlcNAc => UDP-ManNAc3NAcA (module M01035, partly present)
1. UDP-N-acetyl-alpha-D-glucosamine <=> UDP-N-acetyl-2-amino-2-deoxy-D-glucuronate. UDP-N-acetyl-alpha-D-glucosamine + 2 NAD+ + H2O <=> UDP-N-acetyl-2-amino-2-deoxy-D-glucuronate + 2 NADH + 2 H+ (R00421, EC 1.1.1.136). Catalysed by UDP-N-acetyl-D-glucosamine/UDP-N-acetyl-D-galactosamine dehydrogenase: FYC62_11720.
2. UDP-N-acetyl-2-amino-2-deoxy-D-glucuronate <=> UDP-2-acetamido-2-deoxy-alpha-D-ribo-hex-3-uluronate. UDP-N-acetyl-2-amino-2-deoxy-D-glucuronate + NAD+ <=> UDP-2-acetamido-2-deoxy-alpha-D-ribo-hex-3-uluronate + NADH + H+ (R10140, EC 1.1.1.335). Catalysed by UDP-N-acetyl-2-amino-2-deoxyglucuronate dehydrogenase: FYC62_11505.
3. UDP-2-acetamido-2-deoxy-alpha-D-ribo-hex-3-uluronate <=> UDP-2-acetamido-3-amino-2,3-dideoxy-alpha-D-glucuronate. UDP-2-acetamido-2-deoxy-alpha-D-ribo-hex-3-uluronate + L-Glutamate <=> UDP-2-acetamido-3-amino-2,3-dideoxy-alpha-D-glucuronate + 2-Oxoglutarate (R10141, EC 2.6.1.98). Catalysed by UDP-2-acetamido-2-deoxy-ribo-hexuluronate aminotransferase: FYC62_11715.
4. UDP-2-acetamido-3-amino-2,3-dideoxy-alpha-D-glucuronate <=> UDP-2,3-diacetamido-2,3-dideoxy-alpha-D-glucuronate. Acetyl-CoA + UDP-2-acetamido-3-amino-2,3-dideoxy-alpha-D-glucuronate <=> CoA + UDP-2,3-diacetamido-2,3-dideoxy-alpha-D-glucuronate (R10100, EC 2.3.1.201). Catalysed by UDP-2-acetamido-3-amino-2,3-dideoxy-glucuronate N-acetyltransferase: FYC62_11710.
5. UDP-2,3-diacetamido-2,3-dideoxy-alpha-D-glucuronate <=> UDP-2,3-diacetamido-2,3-dideoxy-alpha-D-mannuronate. Reaction R09600. No gene is listed for this step.

Phenylalanine biosynthesis, chorismate => phenylpyruvate => phenylalanine (module M00024, partly present)
1. Chorismate <=> Prephenate (R01715, EC 5.4.99.5). Catalysed by chorismate mutase: FYC62_00500.
2. Prephenate <=> Phenylpyruvate. Prephenate <=> Phenylpyruvate + H2O + CO2 (R01373, EC 4.2.1.51). Catalysed by prephenate dehydratase: FYC62_00495.
3. Phenylpyruvate <=> L-Phenylalanine. L-Phenylalanine + 2-Oxoglutarate <=> Phenylpyruvate + L-Glutamate (R00694, EC 2.6.1.1, 2.6.1.9). Catalysed by aspartate aminotransferase: FYC62_07100, FYC62_07245, FYC62_11840; histidinol-phosphate aminotransferase: hisC.

Tyrosine biosynthesis, chorismate => HPP => tyrosine (module M00025, partly present)
1. Chorismate <=> Prephenate. Reaction R01715 (FYC62_00500), as in step 1 of module M00024.
2. Prephenate <=> 3-(4-Hydroxyphenyl)pyruvate. Prephenate + NADP+ <=> 3-(4-Hydroxyphenyl)pyruvate + CO2 + NADPH + H+ (R01730, EC 1.3.1.13). Catalysed by prephenate dehydrogenase (NADP+): FYC62_00250.
3. 3-(4-Hydroxyphenyl)pyruvate <=> L-Tyrosine. L-Tyrosine + 2-Oxoglutarate <=> 3-(4-Hydroxyphenyl)pyruvate + L-Glutamate (R00734, EC 2.6.1.1, 2.6.1.9). Catalysed by aspartate aminotransferase: FYC62_07100, FYC62_07245, FYC62_11840; histidinol-phosphate aminotransferase: hisC.

C10-C20 isoprenoid biosynthesis, bacteria (module M00364, partly present)
1. Dimethylallyl diphosphate + Isopentenyl diphosphate <=> Geranyl diphosphate. Dimethylallyl diphosphate + Isopentenyl diphosphate <=> Diphosphate + Geranyl diphosphate (R01658, EC 2.5.1.1). Catalysed by geranylgeranyl diphosphate synthase, type II: FYC62_05220.
2. Geranyl diphosphate + Isopentenyl diphosphate <=> trans,trans-Farnesyl diphosphate. Geranyl diphosphate + Isopentenyl diphosphate <=> Diphosphate + trans,trans-Farnesyl diphosphate (R02003, EC 2.5.1.10). Catalysed by geranylgeranyl diphosphate synthase, type II: FYC62_05220.
3. trans,trans-Farnesyl diphosphate + Isopentenyl diphosphate <=> Geranylgeranyl diphosphate. trans,trans-Farnesyl diphosphate + Isopentenyl diphosphate <=> Diphosphate + Geranylgeranyl diphosphate (R02061, EC 2.5.1.29). Catalysed by geranylgeranyl diphosphate synthase, type II: FYC62_05220.

Methionine degradation (module M00035, partly present)
1. L-Methionine <=> S-Adenosyl-L-methionine. Reaction R00177. No gene is listed for this step.
2. S-Adenosyl-L-methionine <=> S-Adenosyl-L-homocysteine. S-Adenosyl-L-methionine + DNA cytosine <=> S-Adenosyl-L-homocysteine + 5-Methylcytosine in DNA (R04858, EC 2.1.1.37). Catalysed by DNA (cytosine-5)-methyltransferase 1: FYC62_03215, FYC62_06450.
3. S-Adenosyl-L-homocysteine <=> L-Homocysteine. S-Adenosyl-L-homocysteine + H2O <=> Adenosine + L-Homocysteine (R00192, EC 3.13.2.1). Catalysed by adenosylhomocysteinase: FYC62_10105.
4. L-Serine + L-Homocysteine <=> L-Cystathionine. Reaction R01290 (FYC62_02810), as in step 1 of module M00338.

C1-unit interconversion, prokaryotes (module M00140, partly present)
1. Tetrahydrofolate <=> 5,10-Methylenetetrahydrofolate. 5,10-Methylenetetrahydrofolate + Glycine + H2O <=> Tetrahydrofolate + L-Serine (R00945, EC 2.1.2.1). Catalysed by glycine hydroxymethyltransferase: FYC62_11500.
2. 5,10-Methylenetetrahydrofolate <=> 5,10-Methenyltetrahydrofolate. 5,10-Methylenetetrahydrofolate + NADP+ <=> 5,10-Methenyltetrahydrofolate + NADPH (R01220, EC 1.5.1.5). Catalysed by methylenetetrahydrofolate dehydrogenase (NADP+) / methenyltetrahydrofolate cyclohydrolase: FYC62_05610.
3. 5,10-Methenyltetrahydrofolate <=> 10-Formyltetrahydrofolate. 5,10-Methenyltetrahydrofolate + H2O <=> 10-Formyltetrahydrofolate + H+ (R01655, EC 3.5.4.9). Catalysed by methylenetetrahydrofolate dehydrogenase (NADP+) / methenyltetrahydrofolate cyclohydrolase: FYC62_05610.
